Generated by homology with MetaCyc database (JunGeng/Microbiota-D3): palmitate biosynthesis II (bacteria and plants)
Organism: Coprococcus eutactus ATCC 27759
8 reactions and 2 genes.

1. (R)-3-hydroxypalmitoyl-[acyl-carrier-protein]:NADP+ oxidoreductase;(R)-3-hydroxypalmitoyl-[acp] reductase (RXN-9540), EC 2.3.1.86, 2.3.1.85, 1.1.1.100
   3-oxohexadecanoyl-acp + NADPH + H+ -> NADP+ + O-(S-3R-hydroxyhexadecanoylpantetheine-4'-phosphoryl)-L-serine residue  (system)
   Genes: WP_004851299.1

2. crotonyl-[acyl-carrier-protein] reductase (NADH);crotonyl-[acp] reductase (RXN-9657), EC 1.3.1.9
   Crotonyl-ACPs + NADH + H+ -> Butyryl-ACP + NAD+  (system)
   Genes: fabV [WP_004852283.1]

3. (R)-3-hydroxyhexanoyl-[acyl-carrier-protein]:NADP+ oxidoreductase;(R)-3-hydroxyhexanoyl-[acp] reductase (RXN-9518), EC 2.3.1.86, 2.3.1.85, 1.1.1.100
   3-Oxohexanoyl-[acp] + NADPH + H+ -> NADP+ + D-3-Hydroxyhexanoyl-[acp]  (system)
   Genes: WP_004851299.1

4. acetoacetyl-[acp] reductase;acetoacyl-[acp] reductase;acetoacetyl-[acyl-carrier-protein]:NADPH+ oxidoreductase;acetoacetyl-[acyl-carrier protein] reductase;3-oxoacyl-[acyl-carrier-protein] reductase (RXN-9514), EC 2.3.1.86, 2.3.1.85, 1.1.1.100
   Acetoacetyl-ACP + NADPH + H+ -> Beta-3-hydroxybutyryl-ACPs + NADP+  (system)
   Genes: WP_004851299.1

5. (R)-3-hydroxydodecanoyl-[acp] reductase;(R)-3-hydroxydodecanoyl-[acyl-carrier-protein]:NADP+ oxidoreductase (RXN-9532), EC 2.3.1.86, 2.3.1.85, 1.1.1.100
   3-oxododecanoyl-acp + NADPH + H+ -> NADP+ + D-3-Hydroxydodecanoyl-[acp]  (system)
   Genes: WP_004851299.1

6. (R)-3-hydroxydecanoyl-[acp] reductase;(R)-3-hydroxydecanoyl-[acyl-carrier-protein]:NADP+ oxidoreductase (RXN-9528), EC 2.3.1.86, 2.3.1.85, 1.1.1.100
   3-oxodecanoyl-acp + NADPH + H+ -> (R)-3-Hydroxydecanoyl-[acyl-carrier protein] + NADP+  (system)
   Genes: WP_004851299.1

7. (R)-3-hydroxyoctanoyl-[acyl-carrier-protein]:NADP+ oxidoreductase;(R)-3-hydroxyoctanoyl-[acp] reductase (RXN-9524), EC 2.3.1.86, 2.3.1.85, 1.1.1.100
   3-oxooctanoyl-acp + NADPH + H+ -> 3-Hydroxy-octanoyl-ACPs + NADP+  (system)
   Genes: WP_004851299.1

8. (R)-3-hydroxymyristoyl-[acp] reductase;(R)-3-hydroxymyristoyl-[acyl-carrier-protein]:NADP+ oxidoreductase (RXN-9536), EC 2.3.1.86, 2.3.1.85, 1.1.1.100
   3-oxotetradecanoyl-acp + NADPH + H+ -> NADP+ + HMA  (system)
   Genes: WP_004851299.1

Genes: WP_004851299.1, fabV